AGORA2 Staphylococcus aureus M1126: Purine catabolism
Organism: Staphylococcus aureus M1126
9 reactions and 7 genes.

1. adenosine hydrolase, EC 3.2.2.8
   Adenosine + Water => Adenine + D-ribose  (cytosol)
   Genes: WW7_RS04970

2. Purine-Nucleoside Phosphorylase (Deoxyadenosine), EC 2.4.2.1
   2-deoxyadenosine + hydrogenphosphate <=> 2-Deoxy-D-ribose 1-phosphate + Adenine  (cytosol)
   Genes: WW7_RS14265 or WW7_RS04450

3. Purine-Nucleoside Phosphorylase (Deoxyguanosine), EC 2.4.2.1, 2.4.2.4
   Deoxyguanosine + hydrogenphosphate <=> 2-Deoxy-D-ribose 1-phosphate + Guanine  (cytosol)
   Genes: WW7_RS14265 or WW7_RS04450

4. Purine-Nucleoside Phosphorylase (Deoxyinosine), EC 2.4.2.1, 2.4.2.4
   Deoxyinosine + hydrogenphosphate <=> 2-Deoxy-D-ribose 1-phosphate + Hypoxanthine  (cytosol)
   Genes: WW7_RS04450 or WW7_RS14265

5. Purine-Nucleoside Phosphorylase (Inosine), EC 2.4.2.1, 2.4.2.15
   Inosine + hydrogenphosphate <=> Hypoxanthine + alpha-D-Ribose 1-phosphate  (cytosol)
   Genes: WW7_RS14265 or WW7_RS04450

6. Purine-Nucleoside Phosphorylase (Guanosine), EC 2.4.2.1, 2.4.2.15
   Guanosine + hydrogenphosphate <=> Guanine + alpha-D-Ribose 1-phosphate  (cytosol)
   Genes: WW7_RS04450 or WW7_RS14265

7. 5-Nucleotidase (IMP), EC 3.1.3.5, 3.1.3.99
   Water + IMP => Inosine + hydrogenphosphate  (cytosol)
   Genes: WW7_RS17215

8. xanthine phosphoribosyltransferase, EC 2.4.2.22, 2.4.2.8
   5-Phospho-alpha-D-ribose 1-diphosphate + Xanthine => Diphosphate + Xanthosine 5-phosphate  (cytosol)
   Genes: 1169266.3.333.peg

9. Xanthine phosphoribosyltransferase, reversible, EC 2.4.2.22, 2.4.2.8
   Diphosphate + Xanthosine 5-phosphate <=> 5-Phospho-alpha-D-ribose 1-diphosphate + Xanthine  (cytosol)
   Genes: WW7_RS06325 or WW7_RS05655